One subsystem of Gut microbiome atlas model msp_0409, a genome-scale metabolic model of Pyramidobacter piscolens (metagenomic species pangenome msp_0409): 3 reactions.
The model file names no subsystems; reactions are grouped by the subsystem or pathway that their identifiers have in BiGG, VMH, KEGG or MetaCyc, so a group may be only a fragment of its pathway.

1. Tetrahydrofolate:L-glutamate gamma-ligase (ADP-forming), EC 6.3.2.17
   ATP + L-Glutamate + Tetrahydrofolate => ADP + Phosphate + H+ + THF-L-glutamate  (cytosol)

2. 7,8-dihydropteroate:L-glutamate ligase (ADP-forming), EC 6.3.2.12, 6.3.2.17
   ATP + L-Glutamate + Dihydropteroate => ADP + Phosphate + H+ + Dihydrofolate  (cytosol)

3. 2-Amino-4-hydroxy-6-(erythro-1,2,3-trihydroxypropyl), EC 3.1.3.1
   3 H2O + 7,8-Dihydroneopterin 3'-triphosphate => 3 Phosphate + 3 H+ + Dihydroneopterin  (cytosol)

Subsystem: Folate biosynthesis